Gut microbiome atlas model msp_0921: Inositol phosphate metabolism
Organism: Ruminococcus sp. UBA1828 (metagenomic species pangenome msp_0921)
3 reactions.
The model file names no subsystems; reactions are grouped by the subsystem or pathway that their identifiers have in BiGG, VMH, KEGG or MetaCyc, so a group may be only a fragment of its pathway.

1. myo-Inositol 1-phosphate phosphahydrolase (rxn00881), EC 3.1.3.25
   H2O + Inositol 1-phosphate -> Phosphate + H+ + L-Inositol  (cytosol)

2. myo-Inositol 4-phosphate phosphahydrolase (rxn00882), EC 3.1.3.25
   H2O + Inositol 4-phosphate -> Phosphate + H+ + L-Inositol  (cytosol)

3. 2,4,6/3,5-Pentahydroxycyclohexanone hydro-lyase (rxn02007), EC 4.2.1.44
   2-Inosose -> H2O + DKDI  (cytosol)